One subsystem of AGORA2 Erysipelotrichaceae nov ERR1022368, a genome-scale metabolic model of Erysipelotrichaceae nov ERR1022368, version 2.01: 5 reactions and 7 genes.

- D-Glutamate <-> L-glutamate in the cytosol. glutamate racemase (EC 5.1.1.3), encoded by ERR1022368.contigs.RAST.CDS.2683.
- ATP + L-glutamate + Ammonium -> ADP + L-glutamine + H+ + phosphate in the cytosol. Glutamine Synthetase (EC 6.3.1.2), encoded by ERR1022368.contigs.RAST.CDS.131.
- L-glutamine + H2O -> L-glutamate + Ammonium in the cytosol. glutaminase (EC 1.4.1.13, 1.4.7.1, 3.5.1.2, 3.5.1.38, 4.3.3.6, 6.3.4.2, 6.3.5.2, 6.3.5.4, 6.3.5.5), encoded by ERR1022368.contigs.RAST.CDS.2609.
- L-glutamate + H2O + NADP+ <-> 2-Oxoglutarate + H+ + NADPH + Ammonium in the cytosol. glutamate dehydrogenase (NADP) (EC 1.4.1.4), encoded by ERR1022368.contigs.RAST.CDS.943.
- 2 L-glutamate + NADP+ <-> 2-Oxoglutarate + L-glutamine + H+ + NADPH in the cytosol. L-Glutamate:NADP+ oxidoreductase (transaminating) (EC 1.4.1.13), encoded by (ERR1022368.contigs.RAST.CDS.2748 or ERR1022368.contigs.RAST.CDS.324) and ERR1022368.contigs.RAST.CDS.2749.

Subsystem: Glutamate metabolism